Tryptophan metabolism in Staphylococcus aureus (strain N315)
Subsystem of Path2Models BMID000000140807, a genome-scale metabolic model of Staphylococcus aureus (strain N315). It holds 9 reactions and 10 genes.
The model assigns no subsystems; reactions are grouped by the KEGG pathway of their KEGG reaction, so a group may be only a fragment of its pathway. Arrows are two-way because the pipeline did not curate directions.

1. Acetyl-CoA:acetyl-CoA C-acetyltransferase (MNXR341_i), EC 2.3.1.16, 2.3.1.9
   CoA + acetoacetyl-CoA(4-) <-> 2 acetyl-CoA(4-)  (intracellular)
   Genes: SA0342 or SA0534

2. R02670 (MNXR46091_i), EC 1.11.1.21, 1.11.1.6
   2 H(+) + 2 hydrogen peroxide + 2 superoxide + Cinnavalininate <-> 2 3-hydroxyanthranilate + 4 dioxygen  (intracellular)
   Genes: SA1170

3. 5-hydroxyindoleacetaldehyde:oxygen oxidoreductase (MNXR274_i), EC 1.2.3.1
   H(+) + (5-hydroxyindol-3-yl)acetate + hydrogen peroxide <-> (5-hydroxyindol-3-yl)acetaldehyde + H2O + dioxygen  (intracellular)
   Genes: SA0162 or SA1736 or SA1924

4. 5-Hydroxyindoleacetaldehyde:NAD+ oxidoreductase (MNXR275_i), EC 1.2.1.3
   2 H(+) + NADH(2-) + (5-hydroxyindol-3-yl)acetate <-> (5-hydroxyindol-3-yl)acetaldehyde + H2O + NAD(+)  (intracellular)
   Genes: SA0162 or SA1736 or SA1924

5. (S)-3-Hydroxybutanoyl-CoA:NAD+ oxidoreductase (MNXR2899_i), EC 1.1.1.157, 1.1.1.211, 1.1.1.35
   H(+) + NADH(2-) + acetoacetyl-CoA(4-) <-> (S)-3-hydroxybutanoyl-CoA(4-) + NAD(+)  (intracellular)
   Genes: SA0224

6. 2-oxoadipate dehydrogenase complex (MNXR103_i), EC 1.2.1.52, 1.2.4.2, 1.8.1.4, 2.3.1.61
   CoA + 2-oxoadipate(2-) + NAD(+) <-> NADH(2-) + CO(2) + glutaryl-CoA(5-)  (intracellular)
   Genes: SA1245

7. Glutaryl-CoA:(acceptor) 2,3-oxidoreductase (decarboxylating) (MNXR58248_i), EC 1.3.8.6, 1.3.99.7
   CO(2) + crotonoyl-CoA(4-) + a reduced electron-transfer flavoprotein <-> Electron-transferring flavoprotein + glutaryl-CoA(5-)  (intracellular)
   Genes: SA0225

8. 3-(indol-3-yl)pyruvate carboxy-lyase [(2-indol-3-yl)acetaldehyde-forming] (MNXR3106_i), EC 4.1.1.43, 4.1.1.74
   H(+) + 3-(indol-3-yl)pyruvate <-> CO(2) + indole-3-acetaldehyde  (intracellular)
   Genes: SA0182

9. Indole-3-acetaldehyde:NAD+ oxidoreductase (MNXR654_i), EC 1.2.1.3
   H2O + indole-3-acetaldehyde + NAD(+) <-> 2 H(+) + NADH(2-) + indole-3-acetate  (intracellular)
   Genes: SA0162 or SA1736 or SA1924

Genes: SA0224, SA0342, SA0534, SA0225, SA1170, SA0182, SA1245, SA0162, SA1736, SA1924